SRR9275390.asm1 (Gibbons-Lab/2021_microbiome_course_data): Vitamins and Cofactor Biosynthesis
Organism: an organism or community that the file does not name
4 reactions and 1 gene.
The model file names no subsystems; reactions are grouped by the subsystem or pathway that their identifiers have in BiGG, VMH, KEGG or MetaCyc, so a group may be only a fragment of its pathway.

- 4-Amino-5-hydroxymethyl-2-methylpyrimidine + CTP -> 4-Amino-2-methyl-5-phosphomethylpyrimidine + CDP + H+ in the cytosol. Hydroxymethylpyrimidine kinase (CTP), encoded by k141_18_68.
- 4-Amino-5-hydroxymethyl-2-methylpyrimidine + UTP -> 4-Amino-2-methyl-5-phosphomethylpyrimidine + H+ + UDP in the cytosol. Hydroxymethylpyrimidine kinase (UTP), encoded by k141_18_68.
- 4-Amino-5-hydroxymethyl-2-methylpyrimidine + GTP -> 4-Amino-2-methyl-5-phosphomethylpyrimidine + GDP + H+ in the cytosol. Hydroxymethylpyrimidine kinase (GTP), encoded by k141_18_68.
- D-4'-Phosphopantothenate + CTP + L-Cysteine -> N-((R)-4-Phosphopantothenoyl)-L-cysteine + CDP + H+ + Phosphate in the cytosol. Phosphopantothenate-cysteine ligase (EC 6.3.2.5), no gene assigned.